Brevundimonas-naejangsanensis (paromita98/RECONSTRUCTION-OF-GENOME-SCALE-METABOLIC-MODEL): L-arginine biosynthesis III (via N-acetyl-L-citrulline)
Organism: Brevundimonas naejangsanensis
11 reactions and 7 genes.

1. hydrogen-carbonate:L-glutamine amido-ligase (ADP-forming, carbamate-phosphorylating), EC 6.3.5.5, 2.7.2.9
   H2O + 2 ATP + H2CO3 + L-Glutamine -> Phosphate + 2 H+ + 2 ADP + Carbamoylphosphate + L-Glutamate  (cytosol)
   Genes: NZ_CP032707_1_1582541_1579290 and NZ_CP032707_1_1585996_1587114

2. Acetyl-CoA:L-glutamate N-acetyltransferase, EC 2.3.1.1
   Acetyl-CoA + L-Glutamate -> H+ + CoA + N-Acetyl-L-glutamate  (cytosol)
   Genes: NZ_CP032707_1_1364188_1365414

3. ATP:N-acetyl-L-glutamate 5-phosphotransferase, EC 2.7.2.8
   ATP + N-Acetyl-L-glutamate <-> ADP + n-acetylglutamyl-phosphate  (cytosol)
   Genes: NZ_CP032707_1_643399_644298

4. N-acetyl-L-glutamate-5-semialdehyde:NADP+ 5-oxidoreductase (phosphrylating), EC 1.2.1.38
   Phosphate + NADP + 2-Acetamido-5-oxopentanoate <-> H+ + NADPH + n-acetylglutamyl-phosphate  (cytosol)

5. N2-Acetyl-L-ornithine:2-oxoglutarate aminotransferase, EC 2.6.1.11, 2.6.1.69
   2-Oxoglutarate + N-Acetylornithine <-> L-Glutamate + 2-Acetamido-5-oxopentanoate  (cytosol)
   Genes: NZ_CP032707_1_861568_860429

6. carbamoyl-phosphate:N2-acetyl-L-ornithine carbamoyltransferase, EC 2.1.3.9
   Carbamoylphosphate + N-Acetylornithine -> Phosphate + H+ + N-Acetyl-L-citrulline  (cytosol)

7. N-acetyl-L-citrulline amidohydrolase, EC 3.5.1.16
   H2O + N-Acetyl-L-citrulline <-> Acetate + Citrulline  (cytosol)

8. N2-Acetyl-L-ornithine amidohydrolase, EC 3.5.1.16
   H2O + N-Acetylornithine <-> Acetate + Ornithine  (cytosol)

9. L-Citrulline:L-aspartate ligase (AMP-forming), EC 6.3.4.5
   ATP + L-Aspartate + Citrulline -> PPi + 2 H+ + AMP + L-Argininosuccinate  (cytosol)
   Genes: NZ_CP032707_1_1149518_1148304

10. 2-(Nomega-L-arginino)succinate arginine-lyase (fumarate-forming), EC 4.3.2.1
   L-Argininosuccinate <-> Fumarate + L-Arginine  (cytosol)
   Genes: NZ_CP032707_1_1429315_1427930

11. rxn07456, EC 6.3.5.5, 2.7.2.9
   NH3 + 2 ATP + H2CO3 -> Phosphate + 2 H+ + 2 ADP + Carbamoylphosphate  (cytosol)
   Genes: NZ_CP032707_1_1582541_1579290 and NZ_CP032707_1_1585996_1587114

Genes: NZ_CP032707_1_1364188_1365414, NZ_CP032707_1_1582541_1579290, NZ_CP032707_1_1585996_1587114, NZ_CP032707_1_1429315_1427930, NZ_CP032707_1_1149518_1148304, NZ_CP032707_1_861568_860429, NZ_CP032707_1_643399_644298